Lysine degradation in Vibrio fischeri (strain ATCC 700601 / ES114)
Subsystem of Path2Models BMID000000141632, a genome-scale metabolic model of Vibrio fischeri (strain ATCC 700601 / ES114). It holds 15 reactions and 18 genes.
The model assigns no subsystems; reactions are grouped by the KEGG pathway of their KEGG reaction, so a group may be only a fragment of its pathway. Arrows are two-way because the pipeline did not curate directions.

- H(+) + NADH(2-) + acetoacetyl-CoA(4-) ⇌ (S)-3-hydroxybutanoyl-CoA(4-) + NAD(+) in the intracellular. (S)-3-Hydroxybutanoyl-CoA:NAD+ oxidoreductase (EC 1.1.1.157, 1.1.1.211, 1.1.1.35), encoded by fadB [VF_0025] or fadJ [VF_1810].
- H2O + crotonoyl-CoA(4-) ⇌ (S)-3-hydroxybutanoyl-CoA(4-) in the intracellular. (S)-3-Hydroxybutanoyl-CoA hydro-lyase (EC 4.2.1.-, 4.2.1.116, 4.2.1.17, 4.2.1.55), encoded by fadB [VF_0025] or fadJ [VF_1810] or MetaCyc_GIWP_25_MONOMER.
- H(+) + NADH(2-) + crotonoyl-CoA(4-) ⇌ butanoyl-CoA + NAD(+) in the intracellular. Butanoyl-CoA:(acceptor) 2,3-oxidoreductase (EC 1.3.1.44, 1.3.8.1, 1.3.99.2), encoded by fadE [VF_1932].
- H(+) + NADH(2-) + NH4(+) + (5S)-5-amino-3-oxohexanoic acid zwitterion ⇌ (3S,5S)-3,5-diammoniohexanoate + H2O + NAD(+) in the intracellular. L-erythro-3,5-diaminohexanoate:NAD+ oxidoreductase (deaminating) (EC 1.4.1.11, 1.4.1.-), no gene assigned.
- (3S)-3,6-diammoniohexanoate ⇌ (3S,5S)-3,5-diammoniohexanoate in the intracellular. (3S)-3,6-Diaminohexanoate 5,6-aminomutase (EC 5.4.3.3), no gene assigned.
- 2 H2O + Protein N6,N6,N6-trimethyl-L-lysine ⇌ N(6),N(6),N(6)-trimethyl-L-lysine + 2 protein polypeptide chain in the intracellular. R04313 (EC 3.4.-.-), encoded by VF_RS02505 [VF_0492] or VF_RS10445 [VF_2017].
- 2 H(+) + 2-oxoadipate(2-) + Enzyme N6-(lipoyl)lysine ⇌ CO(2) + [Dihydrolipoyllysine-residue succinyltransferase] S-glutaryldihydrolipoyllysine in the intracellular. 2-Oxoadipate:lipoamde 2-oxidoreductase(decarboxylating and acceptor-succinylating) (EC 1.2.4.2), encoded by sucA [VF_0823].
- dihydrolipoylprotein + glutaryl-CoA(5-) ⇌ CoA + [Dihydrolipoyllysine-residue succinyltransferase] S-glutaryldihydrolipoyllysine in the intracellular. Glutaryl-CoA:dihydrolipoamide S-succinyltransferase (EC 2.3.1.61), encoded by odhB [VF_0824].
- H(+) + L-lysinium(1+) ⇌ CO(2) + cadaverine in the intracellular. L-lysine carboxy-lyase (cadaverine-forming) (EC 4.1.1.18), encoded by VF_RS10680 [VF_2057] or MetaCyc_GIWP_2169_MONOMER.
- H(+) + diphosphate(3-) + AMP + aerobactin ⇌ N(6)-acetyl-N(6)-hydroxy-L-lysine zwitterion + ATP + N(2)-citryl-N(6)-acetyl-N(6)-hydroxylysine in the intracellular. N2-citryl-N6-acetyl-N6-hydroxy-L-lysine:N6-acetyl-N6-hydroxy-L-lysine ligase (AMP-forming) (EC 6.3.2.39), encoded by VF_RS14305 [VF_A0163].
- H(+) + diphosphate(3-) + AMP + N(2)-citryl-N(6)-acetyl-N(6)-hydroxylysine ⇌ citrate + N(6)-acetyl-N(6)-hydroxy-L-lysine zwitterion + ATP in the intracellular. citrate:N6-acetyl-N6-hydroxy-L-lysine ligase (AMP-forming) (EC 6.3.2.38), encoded by VF_RS14295 [VF_A0161].
- CoA + N(6)-acetyl-N(6)-hydroxy-L-lysine zwitterion ⇌ acetyl-CoA(4-) + N(6)-hydroxy-L-lysine zwitterion in the intracellular. Acetyl-CoA:N6-hydroxy-L-lysine 6-acetyltransferase (EC 2.3.1.102), encoded by VF_RS14300 [VF_A0162] or MetaCyc_GIWP_2905_MONOMER.
- H2O + N(6)-hydroxy-L-lysine zwitterion + NADP(+) ⇌ dioxygen + NADPH + L-lysinium(1+) in the intracellular. L-lysine,NADPH:oxygen oxidoreductase (6-hydroxylating) (EC 1.14.13.59), encoded by VF_RS14310 [VF_A0164] or MetaCyc_GIWP_2907_MONOMER.
- L-lysinium(1+) ⇌ (3S)-3,6-diammoniohexanoate in the intracellular. L-Lysine 2,3-aminomutase (EC 5.4.3.2), encoded by epmB [VF_2339] or MetaCyc_GIWP_2472_MONOMER.
- NH4(+) + crotonoyl-CoA(4-) ⇌ L-3-aminobutanoyl-CoA(3-) in the intracellular. L-3-Aminobutyryl-CoA ammonia-lyase (EC 4.3.1.14), no gene assigned.